Glycine, serine and threonine metabolism in an organism or community that the file does not name
Subsystem of Chalmers_halov2 (helloftroy/PhD-Programs), a genome-scale metabolic model of an organism or community that the file does not name. It holds 7 reactions and 9 genes.
The model file names no subsystems; reactions are grouped by the subsystem or pathway that their identifiers have in BiGG, VMH, KEGG or MetaCyc, so a group may be only a fragment of its pathway.

1. Glycine hydroxymethyltransferase, reversible (R00945)
   L-Serine + 5,6,7,8-Tetrahydrofolate <-> H2O + Glycine + 5,10-Methylenetetrahydrofolate  (cytosol)
   Genes: TD01GL002593

2. L-allo-threonine aldolase (LTAA-RXN)
   L-Allo-threonine <-> Acetaldehyde + Glycine  (cytosol)
   Genes: TD01GL000854

3. Tryptophan synthase (indoleglycerol phosphate) (TRYPSYN-RXN)
   C'-(3-Indolyl)-glycerol 3-phosphate + L-Serine -> H2O + Glyceraldehyde 3-phosphate + L-Tryptophan  (cytosol)
   Genes: TD01GL002722 and TD01GL002723

4. L-serine deaminase (4.3.1.17-RXN)
   L-Serine -> Ammonium + Pyruvate  (cytosol)
   Genes: TD01GL000429 or TD01GL002900

5. Betaine-aldehyde dehydrogenase (R02566)
   Betaine aldehyde + H2O + NADP+ -> Glycine betaine + NADPH + 2 H+  (cytosol)
   Genes: TD01GL002122

6. Hydroxypyruvate reductase (NADPH) (RXN0-300)
   NADPH + Hydroxypyruvate + H+ -> (R)-Glycerate + NADP+  (cytosol)
   Genes: TD01GL002976 or TD01GL001618

7. Homoserine dehydrogenase (NADPH) (R01775)
   L-Homoserine + NADP+ <-> L-Aspartate 4-semialdehyde + NADPH + H+  (cytosol)

Genes: TD01GL002593, TD01GL002722, TD01GL002723, TD01GL000429, TD01GL002900, TD01GL002122, TD01GL002976, TD01GL001618, TD01GL000854